One subsystem of myb71 (jotech/gapseq), a genome-scale metabolic model of an organism or community that the file does not name: 11 reactions and 5 genes.

- NADP + Hydrouracil ⇌ H+ + NADPH + Uracil in the cytosol. 5,6-Dihydrouracil:NADP+ oxidoreductase (EC 1.3.1.2), encoded by MYb71_2_533.
- NADP + Dihydrothymine ⇌ H+ + NADPH + Thymine in the cytosol. 5,6-Dihydrothymine:NADP+ oxidoreductase (EC 1.3.1.2), encoded by MYb71_2_533.
- H2O + Hydrouracil → H+ + 3-Ureidopropanoate in the cytosol. 5,6-Dihydrouracil amidohydrolase (EC 3.5.2.2), encoded by MYb71_1_283 or MYb71_3_122.
- H2O + 2 H+ + 3-Ureidopropanoate → CO2 + NH3 + beta-Alanine in the cytosol. N-Carbamoyl-beta-alanine amidohydrolase (EC 3.5.1.6), encoded by MYb71_1_2399 or MYb71_1_284.
- H2O + Dihydrothymine ⇌ H+ + 3-Ureidoisobutyrate in the cytosol. 5,6-Dihydrothymine amidohydrolase (EC 3.5.2.2), encoded by MYb71_1_283 or MYb71_3_122.
- H2O + 2 H+ + 3-Ureidoisobutyrate → CO2 + NH3 + 3-Aminoisobutanoate in the cytosol. 3-Ureidoisobutyrate amidohydrolase (EC 3.5.1.6), encoded by MYb71_1_2399 or MYb71_1_284.
- H2O + 2 H+ + 3-Ureidoisobutyrate → CO2 + NH3 + D-3-Amino-isobutanoate in the cytosol. 3-Ureidoisobutyrate amidohydrolase (EC 3.5.1.6), encoded by MYb71_1_2399 or MYb71_1_284.
- H2O + 2 H+ + 3-Ureidoisobutyrate → CO2 + NH3 + L-3-Amino-isobutyrate in the cytosol. 3-Ureidoisobutyrate amidohydrolase (EC 3.5.1.6), encoded by MYb71_1_2399 or MYb71_1_284.
- H+ + NADPH + 5-FU ⇌ NADP + 5-Fluorodihydrouracil in the cytosol. 5,6-dihydro-5-fluorouracil:NADP+ 5-oxidoreductase (EC 1.3.1.2), encoded by MYb71_2_533.
- H2O + 5-Fluorodihydrouracil ⇌ H+ + 2-Fluoro-3-ureidopropionic acid in the cytosol. 5,6-dihydro-5-fluorouracil amidohydrolase (EC 3.5.2.2), encoded by MYb71_1_283 or MYb71_3_122.
- H2O + 2 H+ + 2-Fluoro-3-ureidopropionic acid → CO2 + NH3 + alpha-Fluoro-beta-alanine in the cytosol. alpha-fluoro-beta-ureidopropionic acid amidohydrolase (EC 3.5.1.6), encoded by MYb71_1_2399 or MYb71_1_284.

Genes: MYb71_1_2399, MYb71_1_284, MYb71_2_533, MYb71_1_283, MYb71_3_122

Subsystem: uracil degradation I (reductive)